Aromatic Compounds Degradation, B Ketoadipate pathway in Pantoea dispersa
Subsystem of Pantoea.dispersa_10_model (LanCong07/maize), a genome-scale metabolic model of Pantoea dispersa. It holds 5 reactions.
The model file names no subsystems; reactions are grouped by the subsystem or pathway that their identifiers have in BiGG, VMH, KEGG or MetaCyc, so a group may be only a fragment of its pathway.

reaction | equation | compartment | EC | gene rule | PMID
DHSKDH: Dehydroshikimate dehydratase | 3-Dehydroshikimate → 3,4-Dihydroxybenzoate + H2O | cytosol | 4.2.1.118 | - | -
PCADYOX: Protocatechuate 3 4 dioxygenase | 3,4-Dihydroxybenzoate + O2 → Cis,cis-Butadiene-1,2,4-tricarboxylate + 2 H+ | cytosol | 1.13.11.3 | - | -
MUCCY_kt: 3 carboxy cis cis muconate cycloisomerase | Cis,cis-Butadiene-1,2,4-tricarboxylate + H+ → 4-Carboxymuconolactone | cytosol | 5.5.1.2 | - | -
OXOAEL: 3-oxoadipate enol-lactone hydrolase | 5-Oxo-4,5-dihydrofuran-2-acetate + H2O → 3-Oxoadipate + H+ | cytosol | 3.1.1.24 | - | -
3OADPCOAT: 3-oxoadipate CoA-transferase | 3-Oxoadipate + Succinyl-CoA → 3-Oxoadipyl-CoA + Succinate | cytosol | 2.8.3.6 | - | -